Tyrosine metabolism in Roseburia intestinalis
Subsystem of Roseburia intestinalis L1-82 (danielriosgarza/hungerGamesModel), a genome-scale metabolic model of Roseburia intestinalis. It holds 3 reactions and 3 genes.

reaction | equation | compartment | EC | gene rule | PMID
PPND: prephenate dehydrogenase | NAD+ + Prephenate => 3-(4-hydroxyphenyl)pyruvate + CO2 + NADH | cytoplasm | 1.3.1.12 | 536231.75.peg.2103 | -
TYRTA: Tyrosine Transaminase | 2-Oxoglutarate + L-tyrosine <=> 3-(4-hydroxyphenyl)pyruvate + L-glutamate(1-) | cytoplasm | 2.6.1.1, 2.6.1.5, 2.6.1.57 | 536231.75.peg.1264 or 536231.75.peg.4128 | -
PPND2: PrephenateNADP+ oxidoreductase(decarboxylating) | NADP+ + Prephenate => 3-(4-hydroxyphenyl)pyruvate + CO2 + NADPH | cytoplasm | 1.3.1.13 | 536231.75.peg.2103 | -